One subsystem of Leptolyngbya_sp.O-77 (paromita98/RECONSTRUCTION-OF-GENOME-SCALE-METABOLIC-MODEL), a genome-scale metabolic model of an organism or community that the file does not name: 3 reactions.

- ATP + D-Fructose => H+ + ADP + D-fructose-6-phosphate in the cytosol. ATP:D-fructose 6-phosphotransferase (EC 2.7.1.4), no gene assigned.
- ATP + D-Fructose => H+ + ADP + 6-O-phosphonato-beta-D-fructofuranose in the cytosol. ATP:D-fructose 6-phosphotransferase (EC 2.7.1.4), no gene assigned.
- ATP + FRUCTOSE => H+ + ADP + 6-O-phosphonato-beta-D-fructofuranose in the cytosol. ATP:D-fructose 6-phosphotransferase (EC 2.7.1.4), no gene assigned.

Subsystem: D-sorbitol degradation I